Tryptophan metabolism in Pseudomonas stutzeri T13
Subsystem of AGORA2 Pseudomonas stutzeri T13, a genome-scale metabolic model of Pseudomonas stutzeri T13, version 2.01. It holds 9 reactions and 15 genes.
Reactions are grouped by the subsystem they have in other AGORA2 strains.

1. Acetyl Coenzyme A C-Acetyltransferase, EC 2.3.1.9
   2 Acetyl-CoA ⇌ Acetoacetyl-CoA + Coenzyme A  (cytoplasm)
   Genes: B319_RS0104835 or B319_RS0114705 or B319_RS0121660 or B319_RS0104835 or B319_RS0114705 or B319_RS0121660 or B319_RS0111250

2. anthranilate synthase, EC 4.1.3.27
   chorismate + L-glutamine → anthranilate + L-glutamate + proton + Pyruvate  (cytoplasm)
   Genes: 1210443.6.773_2.peg or 1210443.6.774_1.peg

3. anthranilate phosphoribosyltransferase, EC 2.4.2.18
   anthranilate + 5-Phospho-alpha-D-ribose 1-diphosphate → Diphosphate + N-(5-Phospho-D-ribosyl)anthranilate  (cytoplasm)
   Genes: 1210443.6.772_5.peg

4. phosphoribosylanthranilate isomerase, EC 5.3.1.24
   N-(5-Phospho-D-ribosyl)anthranilate ⇌ 1-(2-Carboxyphenylamino)-1-deoxy-D-ribulose 5-phosphate  (cytoplasm)
   Genes: 1210443.6.4352_6.peg

5. indole-3-glycerol-phosphate synthase, EC 4.1.1.48
   1-(2-Carboxyphenylamino)-1-deoxy-D-ribulose 5-phosphate + proton → C-(3-Indolyl)-glycerol 3-phosphate + Carbon dioxide + Water  (cytoplasm)
   Genes: 1210443.6.771_9.peg

6. tryptophan synthase (indoleglycerol phosphate), EC 4.2.1.20
   C-(3-Indolyl)-glycerol 3-phosphate + L-serine → Glyceraldehyde 3-phosphate + Water + L-tryptophan  (cytoplasm)
   Genes: 1210443.6.1236_10.peg or 1210443.6.1237_11.peg

7. (1S,2R)-1-C-(indol-3-yl)glycerol 3-phosphate, EC 4.2.1.20
   C-(3-Indolyl)-glycerol 3-phosphate ⇌ Glyceraldehyde 3-phosphate + Indole  (cytoplasm)
   Genes: B319_RS0106165 and B319_RS0106160

8. tryptophan synthase (indole), EC 4.2.1.122, 4.2.1.20
   Indole + L-serine → Water + L-tryptophan  (cytoplasm)
   Genes: B319_RS0106160 and B319_RS0106165

9. anthranilate synthase 2, EC 4.1.3.27
   chorismate + Ammonium → anthranilate + Water + proton + Pyruvate  (cytoplasm)
   Genes: B319_RS0103835 and B319_RS0103830

Genes: B319_RS0104835, B319_RS0114705, B319_RS0121660, B319_RS0111250, 1210443.6.772_5.peg, 1210443.6.773_2.peg, 1210443.6.774_1.peg, B319_RS0103835, B319_RS0103830, 1210443.6.771_9.peg, 1210443.6.4352_6.peg, 1210443.6.1236_10.peg, 1210443.6.1237_11.peg, B319_RS0106160, B319_RS0106165